# C5-Branched dibasic acid metabolism - Amycolatopsis sp. DSM 110486
KEGG pathway amyd00660
Organism: Amycolatopsis sp. DSM 110486 (Prokaryotes > Bacteria > Actinomycetota > Amycolatopsis)
The steps and any description are KEGG's general ones. This genome's genes are matched to them by orthology.
Only part of this genome's gene assignments is listed here.
Class: Metabolism > Carbohydrate metabolism

Reactions:
* (R)-2-Methylmalate <=> 2-Methylmaleate. (R)-2-Methylmalate <=> 2-Methylmaleate + H2O (R03896, EC 4.2.1.35). Catalysed by 3-isopropylmalate/(R)-2-methylmalate dehydratase small subunit: K1T34_34405.
* 2-Methylmaleate <=> D-erythro-3-Methylmalate. 2-Methylmaleate + H2O <=> D-erythro-3-Methylmalate (R03898, EC 4.2.1.35). Catalysed by 3-isopropylmalate/(R)-2-methylmalate dehydratase small subunit: K1T34_34405.
* D-erythro-3-Methylmalate <=> 2-Oxobutanoate. 2-Oxobutanoate + CO2 + NADH + H+ <=> D-erythro-3-Methylmalate + NAD+ (R00994, EC 1.1.1.85). Catalysed by 3-isopropylmalate dehydrogenase: K1T34_35505.
* Pyruvate => (S)-2-Acetolactate. (S)-2-Acetolactate + CO2 <=> 2 Pyruvate (R00226, EC 2.2.1.6). Catalysed by acetolactate synthase I/II/III large subunit: K1T34_31305; acetolactate synthase I/III small subunit: ilvN (K1T34_27105).
* Itaconate <=> Itaconyl-CoA. ATP + Itaconate + CoA <=> ADP + Orthophosphate + Itaconyl-CoA (R02404, EC 6.2.1.5). Catalysed by succinyl-CoA synthetase alpha subunit: sucD (K1T34_22540), sucD (K1T34_44165); succinyl-CoA synthetase beta subunit: sucC (K1T34_22535), sucC (K1T34_44170).
